ubiquinol-8 biosynthesis (eukaryotic) in Zoogloea sp. LCSB751
Subsystem of 1965277.0 (lanl/friendlyNets), a genome-scale metabolic model of Zoogloea sp. LCSB751. It holds 3 reactions.
The model file names no subsystems; reactions are grouped by the subsystem or pathway that their identifiers have in BiGG, VMH, KEGG or MetaCyc, so a group may be only a fragment of its pathway.

- NADPH + O2 + H+ + 3-Octaprenyl-4-hydroxybenzoate → 3,4-dihydroxy-5-all-trans-octaprenylbenzoate + H2O + NADP in the cytosol. RXN-9277 (EC 1.14.13.-), no gene assigned.
- S-Adenosyl-L-methionine + 3,4-dihydroxy-5-all-trans-octaprenylbenzoate → S-Adenosyl-homocysteine + H+ + 3-(3,7,11,15,19,23-octamethyltetracosa-2,6,10,14,18,22-hexaenyl) -4-hydroxy-5-methoxy-benzoic acid in the cytosol. 3-octaprenyl-4,5-dihydroxybenzoate methyltransferase (EC 2.1.1.114), no gene assigned.
- 3-(3,7,11,15,19,23-octamethyltetracosa-2,6,10,14,18,22-hexaenyl) -4-hydroxy-5-methoxy-benzoic acid + H+ → CO2 + 2-Octaprenyl-6-methoxyphenol in the cytosol. RXN-9283 (EC 4.1.1.-), no gene assigned.